Nitrotoluene degradation in Campylobacter jejuni subsp. jejuni M129
Subsystem of 1349827.3 (emmamglass/PATHGENN), a genome-scale metabolic model of Campylobacter jejuni subsp. jejuni M129. It holds 3 reactions and 3 genes.
The model file names no subsystems; reactions are grouped by the subsystem or pathway that their identifiers have in BiGG, VMH, KEGG or MetaCyc, so a group may be only a fragment of its pathway.
Gene identifiers with a prefix, such as arb:A9P82_08655, appear to be sequence matches in KEGG and can belong to other species.

1. rxn07804 (rxn07804_c), EC 1.-.-.-
   Trinitrotoluene + 2 NADPH + 2 H+ <=> 4-Hydroxylamino-2,6-dinitrotoluene + H2O + 2 NADP  (cytosol)
   Genes: arb:A9P82_08655 or oci:FEZ18_14110 or poi:BOP93_21200

2. rxn07807 (rxn07807_c), EC 1.-.-.-
   2 NADH + 2 H+ + Trinitrotoluene <=> H2O + 2 NAD + 4-Hydroxylamino-2,6-dinitrotoluene  (cytosol)
   Genes: arb:A9P82_08655 or oci:FEZ18_14110 or poi:BOP93_21200

3. rxn07832 (rxn07832_c), EC 1.-.-.-
   2 NADH + 2 H+ + Trinitrotoluene <=> 2-Hydroxylamino-4,6-dinitrotoluene + H2O + 2 NAD  (cytosol)
   Genes: arb:A9P82_08655 or oci:FEZ18_14110 or poi:BOP93_21200